One subsystem of iECO103_1326 (pascalaldo/bigg_models_data), a genome-scale metabolic model of an organism or community that the file does not name: 9 reactions and 12 genes.
The model file names no subsystems; reactions are grouped by the subsystem or pathway that their identifiers have in BiGG, VMH, KEGG or MetaCyc, so a group may be only a fragment of its pathway.

reaction | equation | compartment | EC | gene rule | PMID
alanine racemase | L-Alanine <=> D-Alanine | cytosol | 5.1.1.1 | ECO103_1292 or ECO103_4802 | -
D-Amino acid dehydrogenase | D-Alanine + FAD + H2O => FADH2 + Ammonium + Pyruvate | cytosol | 1.4.99.1 | ECO103_1291 | -
L-alanine transaminase | 2-Oxoglutarate + L-Alanine <=> L-Glutamate + Pyruvate | cytosol | 2.6.1.2 | ECO103_2754 or ECO103_2904 | -
aspartate transaminase | 2-Oxoglutarate + L-Aspartate <=> L-Glutamate + Oxaloacetate | cytosol | 2.6.1.1 | ECO103_0973 | -
L-asparaginase | L-Asparagine + H2O => L-Aspartate + Ammonium | periplasm | 3.5.1.1, 3.5.1.38, 3.5.5.4 | ECO103_3540 | -
L-asparaginase | L-Asparagine + H2O => L-Aspartate + Ammonium | cytosol | 3.5.1.1, 3.5.1.38, 3.5.5.4 | ECO103_1961 or ECO103_0872 | -
asparagine synthase (glutamine-hydrolysing) | L-Aspartate + ATP + L-Glutamine + H2O => AMP + L-Asparagine + L-Glutamate + H+ + Diphosphate | cytosol | 6.3.5.4 | ECO103_0670 | -
asparagine synthetase | L-Aspartate + ATP + Ammonium => AMP + L-Asparagine + H+ + Diphosphate | cytosol | 6.3.1.1, 6.3.5.4 | ECO103_4414 | -
L-aspartase | L-Aspartate => Fumarate + Ammonium | cytosol | 4.3.1.1 | ECO103_4934 | -

Subsystem: Alanine and Aspartate Metabolism